ROS detoxification in Escherichia coli KTE219
Subsystem of AGORA2 Escherichia coli KTE219, a genome-scale metabolic model of Escherichia coli KTE219, version 2.01. It holds 3 reactions and 9 genes.

1. Superoxide Dismutase, EC 1.15.1.1
   2 H+ + 2 superoxide → Hydrogen peroxide + O2  (cytosol)
   Genes: A17C_RS04645 or (WP_000007283.1 or A17C_RS16470) or A17C_RS16515 or WP_001298528.1

2. hydrogen peroxide reductase (thioredoxin), EC 1.11.1.7
   Hydrogen peroxide + Reduced thioredoxin → 2 H2O + Oxidized thioredoxin  (cytosol)
   Genes: A17C_RS05395 or WP_001267176.1

3. Hydrogen-Peroxide:Hydrogen-Peroxide Oxidoreductase Ec:1.11.1.6
   2 Hydrogen peroxide → 2 H2O + O2  (cytosol)
   Genes: (A17C_RS16105 or A17C_RS04250) or (A17C_RS16105 or A17C_RS04250)